A KEGG organism pathway
Organism: Pseudomonas ogarae F113 (Prokaryotes > Bacteria > other Gammaproteobacteria > Pseudomonas)
Genes are placed on KEGG's reference pathway by orthology. The organism may not use every step.

[Genes]
- PSF113_0530: Type I secretion outer membrane protein, TolC precursor [K12340]
- tolC (PSF113_2736): TolC [K12340]
- prgI (PSF113_1797): PrgI [K03221]
- hrpO (PSF113_5605): HrpO, rspO [K04056]
- hrcC (PSF113_5594): HrcC, rscC [K03219]
- hrpJ (PSF113_5609): HrpJ, rspJ [K04058]
- hrcJ (PSF113_5589): HrcJ, rscJ [K03222]
- hrcR (PSF113_5602): HrcR, rscR [K03226]
- hrcS (PSF113_5601): HrcS, rscS [K03227]
- hrcT (PSF113_5600): HrcT, rscT [K03228]
- hrcU (PSF113_5599): HrcU, rscU [K03229]
- invA (PSF113_1781): InvA [K03230]
- hrcV (PSF113_5608): HrcV, rscV [K03230]
- hrcN (PSF113_5606): HrcN, rscN [K03224; EC 7.4.2.8]
- spaO (PSF113_1784): SpaO [K03225]
- hrcQ (PSF113_5603): HrcQ, rscQ [K03225]
- hrpE (PSF113_5591): HrpE, rspE [K03223]
- xcpQ (PSF113_0438): XcpQ [K02453]
- hxcQ (PSF113_3698): HxcQ [K02453]
- xcpP (PSF113_0437): XcpP [K02452]
- hxcP (PSF113_3692): HxcP [K02452]
- xcpS (PSF113_0440): XcpS [K02455]
- hxcS (PSF113_3700): HxcS/XcpS2 [K02455]
- xcpT (PSF113_0441): XcpT [K02456]
- hxcT (PSF113_3694): HxcT/XcpT2 [K02456]
- xcpU (PSF113_0442): XcpU [K02457]
- hxcU (PSF113_3691): HxcU [K02457]
- xcpV (PSF113_0443): XcpV [K02458]
- hxcV (PSF113_3693): HxcV/XcpV2 [K02458]
- xcpW (PSF113_0444): XcpW [K02459]
- hxcW (PSF113_3690): HxcW/XcpW2 [K02459]
- xcpX (PSF113_0445): XcpX [K02460]
- hxcX (PSF113_3695): HxcX/XcpX2 [K02460]
- xcpY (PSF113_0446): XcpY [K02461]
- hxcY (PSF113_3696): HxcY [K02461]
- gspM (PSF113_0447): GspM [K02462]
- hxcZ (PSF113_3697): HxcZ/XcpZ2 [K02462]
- xcpR (PSF113_0439): XcpR [K02454; EC 7.4.2.8]
- hxcR (PSF113_3699): HxcR/XcpR2 [K02454; EC 7.4.2.8]
- pilB2 (PSF113_5650): PilB [K02454; EC 7.4.2.8]
- secD (PSF113_1005): SecD [K03072]
- secF (PSF113_1006): SecF [K03074]
- secE (PSF113_5308): SecE [K03073]
- secY (PSF113_5276): SecY [K03076]
- yajC (PSF113_1004): YajC [K03210]
- yidC (PSF113_5920): YidC [K03217]
- secA (PSF113_4636): SecA [K03070; EC 7.4.2.8]
- ftsY (PSF113_5558): FtsY [K03110]
- secB (PSF113_0357): SecB [K03071]
- ffh (PSF113_1057): Ffh [K03106; EC 3.6.5.4]
- tatA (PSF113_0401): TatA [K03116]
- tatB (PSF113_0400): TatB [K03117]
- tatC (PSF113_0399): TatC [K03118]
- vgrG2b (PSF113_0495): VgrG2b [K11904]
- vgrG2c (PSF113_0666): VgrG2c [K11904]
- vgrG (PSF113_2409): VgrG [K11904]
- vgrG1b (PSF113_2885): VgrG1b [K11904]
- vgrG2d (PSF113_3144): VgrG2d [K11904]
- vgrG2e (PSF113_3904): VgrG2e [K11904]
- vgrG1a (PSF113_5807): VgrG1a [K11904]
- vgrG2a (PSF113_5830): VgrG2a [K11904]
- hcp2 (PSF113_1976): Hcp2 [K11903]
- impD (PSF113_2415): ImpD [K11903]
- impD2 (PSF113_5800): ImpD [K11903]
- vasD (PSF113_5795): VasD [K11906]
- vasD2 (PSF113_5820): VasD [K11906]
- icmF3 (PSF113_2421): IcmF3 [K11891]
- icmF1 (PSF113_5792): IcmF1 [K11891]
- icmF2 (PSF113_5817): IcmF2 [K11891]
- dotU3 (PSF113_2420): DotU3 [K11892]
- impK (PSF113_5793): ImpK [K11892]
- impK3 (PSF113_5818): ImpK [K11892]
- clpB (PSF113_2411): ClpB [K11907]
- clpB3 (PSF113_5806): ClpB [K11907]
- clpB4 (PSF113_5823): ClpB [K11907]
- ppkA (PSF113_5789): PpkA [K11912; EC 2.7.11.1]
- impI (PSF113_5796): ImpI [K11913]
- pppA (PSF113_5790): PppA [K11915; EC 3.1.3.16]
- stp1 (PSF113_5816): Stp1 [K11915; EC 3.1.3.16]

[Compounds on the reference map, across all species]
ATP

This pathway is Bacterial secretion system - Pseudomonas ogarae F113.
KEGG pathway pfe03070
Class: Environmental Information Processing > Membrane transport

Gram-negative bacteria secrete a wide range of proteins whose functions include biogenesis of organelles, such as pilli and flagella, nutrient acquisition, virulence, and efflux of drugs and other toxins. Six distinct secretion systems have been shown to mediate protein export through the inner and outer membranes of Gram-negative bacteria. These pathways are highly conserved throughout the Gram-negative bacterial species. In Gram-positive bacteria, secreted proteins are commonly translocated across the single membrane by the Sec pathway or the two-arginine (Tat) pathway.
